Energy Metabolism in an organism or community that the file does not name
Subsystem of RU47_model (JuanJ092/RU47-modelos), a genome-scale metabolic model of an organism or community that the file does not name. It holds 3 reactions and 3 genes.
The model file names no subsystems; reactions are grouped by the subsystem or pathway that their identifiers have in BiGG, VMH, KEGG or MetaCyc, so a group may be only a fragment of its pathway.

- 2 Ferrocytochrome C [cytosol] + 4 H+ [cytosol] + 0.5 O2 [cytosol] → 2 Ferricytochrome c [cytosol] + H2O [cytosol] + 2 H+ [periplasm]. Cytochrome-c oxidase (2 protons translocated) periplasm (EC 1.9.3.1), encoded by WP_057715333.1 and WP_090454859.1.
- 2 Ferricytochrome c [cytosol] + H+ [cytosol] + Menaquinol 8 [cytosol] → 2 Ferrocytochrome C [cytosol] + 3 H+ [periplasm] + Menaquinone 8 [cytosol]. Menaquinone cytochrome oxidoreductase (periplasmic) 3 proton translocated / 2e-, no gene assigned.
- FADH2 + Menaquinone 8 → FAD + Menaquinol 8 in the cytosol. Menaquinone:FAD oxidoreductase, encoded by WP_057712992.1.